Pyrimidine catabolism in Enterococcus faecalis B2687
Subsystem of AGORA2 Enterococcus faecalis B2687, a genome-scale metabolic model of Enterococcus faecalis B2687, version 2.01. It holds 16 reactions and 12 genes.

reaction | equation | compartment | EC | gene rule | PMID
CSND: Cytosine Deaminase | cytosine + H2O + H+ → Ammonium + uracil | cytosol | 3.5.4.1 | SOK_RS08395 or SOK_RS11860 or SOK_RS11855 or SOK_RS08340 | -
PYNP2r: Pyrimidine-Nucleoside Phosphorylase (Uracil) | phosphate + Uridine ⇌ alpha-D-Ribose 1-phosphate + uracil | cytosol | 2.4.2.2, 2.4.2.3 | SOK_RS06475 | -
PYNP1r: pyrimidine nucleoside phosphorylase cytosine | cytosine + alpha-D-Ribose 1-phosphate ⇌ Cytidine + phosphate | cytosol | 2.4.2.2 | SOK_RS06475 | -
CYTD: Cytidine Deaminase | Cytidine + H2O + H+ → Ammonium + Uridine | cytosol | 3.5.4.5 | SOK_RS06485 | -
DCMPDA: DCMP Deaminase | dCMP + H2O + H+ ⇌ dUMP + Ammonium | cytosol | 3.5.4.12 | SOK_RS18255 | -
NTD1: 5-Nucleotidase (dUMP) | dUMP + H2O → Deoxyuridine + phosphate | cytosol | 3.1.3.5, 3.1.3.89 | SOK_RS06150 | -
DHORDnad: NAD dependent dihydoorotic acid dehydrogenase | (S)-dihydroorotate + NAD+ → H+ + NADH + Orotate | cytosol | - | 1157389.3.1973_11.peg or 1157389.3.1974_10.peg | -
DHPM1: Dihydropyrimidinase (5, 6-Dihydrouracil) | 5,6-dihydrouracil + H2O → N-carbamoyl-beta-alaninate + H+ | cytosol | 3.5.2.2 | SOK_RS18705 | -
DHPM2: Dihydropyrimidinase (Dihydrothymine) | 5,6-dihydrothymine + H2O → 3-Ureidoisobutyrate + H+ | cytosol | 3.5.2.2 | SOK_RS18705 | -
DUTPDP: DUTP Diphosphatase | dUTP + H2O → dUMP + H+ + Diphosphate | cytosol | 3.6.1.-, 3.6.1.23, 3.6.1.9 | SOK_RS06045 | -
MCSNAH1r: 5-Methylcytosine aminohydrolase | 5-Methylcytosine + H2O + H+ → Ammonium + Thymine | cytosol | 3.5.4.1 | SOK_RS08340 or SOK_RS11855 or SOK_RS08395 or SOK_RS11860 | -
NTD2: 5-Nucleotidase (UMP) | H2O + UMP → phosphate + Uridine | cytosol | 3.1.3.5 | SOK_RS06150 | -
NTD3: 5-Nucleotidase (dCMP) | dCMP + H2O → Deoxycytidine + phosphate | cytosol | 3.1.3.5, 3.1.3.89 | SOK_RS06150 | -
DCYTD: Deoxycytidine Deaminase | Deoxycytidine + H2O + H+ → Deoxyuridine + Ammonium | cytosol | 3.5.4.5 | SOK_RS06485 | -
NTD4: 5-Nucleotidase (CMP) | CMP + H2O → Cytidine + phosphate | cytosol | 3.1.3.5, 3.1.3.91 | SOK_RS06150 | -
NTD5: 5-Nucleotidase (dTMP) | dTMP + H2O → phosphate + Thymidine | cytosol | 3.1.3.35, 3.1.3.5, 3.1.3.89 | SOK_RS06150 | -